Path2Models BMID000000141484: Citrate cycle (TCA cycle)
Organism: Sulfolobus acidocaldarius (strain ATCC 33909 / DSM 639 / JCM 8929 / NBRC 15157 / NCIMB 11770)
26 reactions and 36 genes.
The model assigns no subsystems; reactions are grouped by the KEGG pathway of their KEGG reaction, so a group may be only a fragment of its pathway. Arrows are two-way because the pipeline did not curate directions.

- H(+) + oxalatosuccinate(3-) ⇌ CO(2) + 2-oxoglutarate in the intracellular. oxalosuccinate carboxy-lyase (2-oxoglutarate-forming) (EC 1.1.1.41, 1.1.1.42, 4.1.1.-), encoded by SACI_RS11485. KEGG R00268.
- 2 H(+) + CO(2) + 2 reduced ferredoxin + succinyl-CoA(5-) ⇌ CoA + 2 oxidized ferredoxin + 2-oxoglutarate in the intracellular. 2-oxoglutarate:ferredoxin oxidoreductase (decarboxylating) (EC 1.2.7.3), encoded by SACI_RS01005 or SACI_RS01010 or SACI_RS11160 or SACI_RS11165 or SACI_RS00645 or SACI_RS01655. KEGG R01197.
- NAD(+) + isocitrate(3-) ⇌ NADH(2-) + CO(2) + 2-oxoglutarate in the intracellular. Isocitrate:NAD+ oxidoreductase (decarboxylating) (EC 1.1.1.286, 1.1.1.41), encoded by SACI_RS11485. KEGG R00709.
- 2 H(+) + 2-oxoglutarate + Thiamine diphosphate ⇌ CO(2) + 3-Carboxy-1-hydroxypropyl-ThPP in the intracellular. R00621 (EC 1.2.4.2), encoded by SACI_RS00645 or SACI_RS01005 or SACI_RS01010 or SACI_RS01655 or SACI_RS11160 or SACI_RS11165. KEGG R00621.
- [Dihydrolipoyllysine-residue succinyltransferase] S-succinyldihydrolipoyllysine + Thiamine diphosphate ⇌ 3-Carboxy-1-hydroxypropyl-ThPP + Enzyme N6-(lipoyl)lysine in the intracellular. R03316 (EC 1.2.4.2), encoded by SACI_RS00645 or SACI_RS01005 or SACI_RS01010 or SACI_RS01655 or SACI_RS11160 or SACI_RS11165. KEGG R03316.
- H(+) + NADH(2-) + Enzyme N6-(lipoyl)lysine ⇌ dihydrolipoylprotein + NAD(+) in the intracellular. enzyme N6-(dihydrolipoyl)lysine:NAD+ oxidoreductase (EC 1.8.1.4), encoded by SACI_RS00645 or SACI_RS01655 or SACI_RS01005 or SACI_RS01010 or SACI_RS11160 or SACI_RS11165 or SACI_RS05190 or SACI_RS10880 or SACI_RS10885 or SACI_RS10890 or porB. KEGG R07618.
- dihydrolipoylprotein + succinyl-CoA(5-) ⇌ CoA + [Dihydrolipoyllysine-residue succinyltransferase] S-succinyldihydrolipoyllysine in the intracellular. succinyl-CoA:enzyme N6-(dihydrolipoyl)lysine S-succinyltransferase (EC 2.3.1.61), encoded by SACI_RS00645 or SACI_RS01005 or SACI_RS01010 or SACI_RS01655 or SACI_RS11160 or SACI_RS11165. KEGG R02570.
- dihydrolipoylprotein + acetyl-CoA(4-) ⇌ CoA + [Dihydrolipoyllysine-residue acetyltransferase] S-acetyldihydrolipoyllysine in the intracellular. acetyl-CoA:enzyme N6-(dihydrolipoyl)lysine S-acetyltransferase (EC 2.3.1.12), encoded by SACI_RS00645 or SACI_RS01655 or SACI_RS05190 or SACI_RS10880 or SACI_RS10885 or SACI_RS10890 or porB. KEGG R02569.
- H(+) + [Dihydrolipoyllysine-residue acetyltransferase] S-acetyldihydrolipoyllysine + Thiamine diphosphate ⇌ 2-Hydroxyethyl-ThPP + Enzyme N6-(lipoyl)lysine in the intracellular. R03270 (EC 1.2.4.1), encoded by SACI_RS00645 or SACI_RS01655 or SACI_RS05190 or SACI_RS10880 or SACI_RS10885 or SACI_RS10890 or porB. KEGG R03270.
- H(+) + H(+) + pyruvate + Thiamine diphosphate ⇌ CO(2) + 2-Hydroxyethyl-ThPP in the intracellular. pyruvate:thiamin diphosphate acetaldehydetransferase (decarboxylating) (EC 1.2.4.1, 2.2.1.6, 4.1.1.1), encoded by SACI_RS05420 or SACI_RS07440 or SACI_RS00645 or SACI_RS01655 or SACI_RS05190 or SACI_RS10880 or SACI_RS10885 or SACI_RS10890 or porB or MetaCyc_GH9J_1902_MONOMER. KEGG R00014.
- H(+) + oxaloacetate + GTP ⇌ CO(2) + GDP(2-) + phosphoenolpyruvate in the intracellular. GTP:oxaloacetate carboxy-lyase (adding GTP;phosphoenolpyruvate-forming) (EC 4.1.1.32), encoded by SACI_RS05240 or ppcA or MetaCyc_GH9J_59_MONOMER or MetaCyc_GH9J_1081_MONOMER. KEGG R00431.
- H(+) + CO(2) + phosphoenolpyruvate + IDP ⇌ ITP(3-) + oxaloacetate in the intracellular. ITP:oxaloacetate carboxy-lyase (adding ITP; phosphoenolpyruvate-forming) (EC 4.1.1.32, 4.1.1.49), encoded by SACI_RS05240 or ppcA. KEGG R00726.
- H(+) + phosphate + IDP + succinyl-CoA(5-) ⇌ CoA + succinate(2-) + ITP(3-) in the intracellular. Succinate:CoA ligase (IDP-forming) (EC 6.2.1.4), encoded by SACI_RS06040 or sucD. KEGG R00727.
- ADP + phosphate + succinyl-CoA(5-) ⇌ CoA + succinate(2-) + ATP in the intracellular. Succinate:CoA ligase (ADP-forming) (EC 6.2.1.4, 6.2.1.5), encoded by SACI_RS06040 or sucD. KEGG R00405.
- H(+) + CoA + succinate(2-) + GTP ⇌ GDP(2-) + phosphate + succinyl-CoA(5-) in the intracellular. Succinate:CoA ligase (GDP-forming) (EC 6.2.1.4), encoded by SACI_RS06040 or sucD. KEGG R00432.
- succinate(2-) + Ubiquinone ⇌ Ubiquinol + fumarate(2-) in the intracellular. Succinate:ubiquinone oxidoreductase (EC 1.3.5.1), encoded by SACI_RS11825 or SACI_RS11830 or SACI_RS04690. KEGG R02164.
- H2O + fumarate(2-) ⇌ (S)-malate in the intracellular. (S)-malate hydro-lyase (fumarate-forming) (EC 4.2.1.2), encoded by SACI_RS00580 or MetaCyc_GH9J_122_MONOMER. KEGG R01082.
- H(+) + NADH(2-) + oxaloacetate ⇌ NAD(+) + (S)-malate in the intracellular. (S)-malate:NAD+ oxidoreductase (EC 1.1.1.299, 1.1.1.37, 1.1.1.38), encoded by SACI_RS01200. KEGG R00342.
- H2O + acetyl-CoA(4-) + oxaloacetate ⇌ H(+) + CoA + citrate in the intracellular. acetyl-CoA:oxaloacetate C-acetyltransferase (thioester-hydrolysing) (EC 2.3.3.1, 2.3.3.3, 4.1.3.7), encoded by gltA or SACI_RS01525. KEGG R00351.
- H2O + cis-aconitate(3-) ⇌ citrate in the intracellular. citrate hydro-lyase (cis-aconitate-forming) (EC 4.2.1.3, 4.2.1.4), encoded by acnA or MetaCyc_GH9J_1191_MONOMER. KEGG R01325.
- CoA + citrate + ATP ⇌ acetyl-CoA(4-) + oxaloacetate + ADP + phosphate in the intracellular. acetyl-CoA:oxaloacetate C-acetyltransferase [(pro-S)-carboxymethyl-forming, ADP-phosphorylating] (EC 2.3.3.8, 4.1.3.6), encoded by gltA or SACI_RS01525. KEGG R00352.
- H(+) + CO(2) + reduced ferredoxin + acetyl-CoA(4-) ⇌ CoA + oxidized ferredoxin + pyruvate in the intracellular. pyruvate:ferredoxin 2-oxidoreductase (CoA-acetylating) (EC 1.2.7.-, 1.2.7.1), encoded by SACI_RS05190 or SACI_RS10880 or SACI_RS10885 or SACI_RS10890 or porB or SACI_RS00645 or SACI_RS01655 or MetaCyc_GH9J_2206_MONOMER or MetaCyc_GH9J_2207_MONOMER or MetaCyc_GH9J_2208_MONOMER or MetaCyc_GH9J_2209_MONOMER. KEGG R01196.
- pyruvate + ATP + bicarbonate ⇌ H(+) + oxaloacetate + ADP + phosphate in the intracellular. Pyruvate:carbon-dioxide ligase (ADP-forming) (EC 6.4.1.1), encoded by MetaCyc_GH9J_258_MONOMER. KEGG R00344.
- CO(2) + ADP + phosphoenolpyruvate ⇌ ATP + oxaloacetate in the intracellular. ATP:oxaloacetate carboxy-lyase (transphosphorylating;phosphoenolpyruvate-forming) (EC 4.1.1.49), encoded by ppcA or SACI_RS05240 or MetaCyc_GH9J_59_MONOMER. KEGG R00341.
- H(+) + oxalatosuccinate(3-) + NADPH ⇌ NADP(+) + isocitrate(3-) in the intracellular. Isocitrate:NADP+ oxidoreductase (EC 1.1.1.42), encoded by SACI_RS11485. KEGG R01899.
- H2O + cis-aconitate(3-) ⇌ isocitrate(3-) in the intracellular. isocitrate hydro-lyase (cis-aconitate-forming) (EC 4.2.1.3), encoded by acnA. KEGG R01900.